Ochrobactrum_A_rhizosphaerae_MAG_02_testmultiplegenomes (TheMEMOLab/SalmonMicrobialGenomeAtlas_SMGA): Arginine and proline metabolism
Organism: an organism or community that the file does not name
27 reactions and 48 genes.
The model file names no subsystems; reactions are grouped by the subsystem or pathway that their identifiers have in BiGG, VMH, KEGG or MetaCyc, so a group may be only a fragment of its pathway.

reaction | equation | compartment | EC | gene rule | PMID
R_rxn00394: L Arginine amidinohydrolase | H2O + L-Arginine => Urea + Ornithine | cytosol | 3.5.3.1 | Ochrobactrum_A_rhizosphaerae_MAG_02__testmultiplegenomes.RAST.CDS.1624 or Ochrobactrum_A_rhizosphaerae_MAG_02__testmultiplegenomes.RAST.CDS.1192 | -
R_rxn00470: L ornithine carboxy lyase putrescine forming | H+ + Ornithine => CO2 + Putrescine | cytosol | 4.1.1.17 | Ochrobactrum_A_rhizosphaerae_MAG_02__testmultiplegenomes.RAST.CDS.498 | -
R_rxn15947: carboxyspermidine NADP plus oxidoreductase | H+ + Putrescine + NADPH + L-Aspartate 4-semialdehyde <=> H2O + NADP+ + Carboxyspermidine | cytosol | 1.5.1.-, 1.5.1.43 | Ochrobactrum_A_rhizosphaerae_MAG_02__testmultiplegenomes.RAST.CDS.58 | -
R_rxn15949: carboxyspermidine carboxy lyase spermidine forming | H+ + Carboxyspermidine => CO2 + Spermidine | cytosol | 4.1.1.-, 4.1.1.96 | Ochrobactrum_A_rhizosphaerae_MAG_02__testmultiplegenomes.RAST.CDS.59 | -
R_rxn00471: L ornithine ammonia lyase cyclizing L proline forming | Ornithine => Ammonium + L-Proline | cytosol | 4.3.1.12 | Ochrobactrum_A_rhizosphaerae_MAG_02__testmultiplegenomes.RAST.CDS.3348 or Ochrobactrum_A_rhizosphaerae_MAG_02__testmultiplegenomes.RAST.CDS.1191 | -
R_rxn00929: L Proline NAD plus 5 oxidoreductase | NAD+ + L-Proline <=> 2 H+ + NADH + 1-Pyrroline-5-carboxylate | cytosol | 1.5.1.2 | Ochrobactrum_A_rhizosphaerae_MAG_02__testmultiplegenomes.RAST.CDS.3557 | -
R_rxn00931: L Proline NADP plus 5 oxidoreductase | NADP+ + L-Proline <=> 2 H+ + NADPH + 1-Pyrroline-5-carboxylate | cytosol | 1.5.1.2 | Ochrobactrum_A_rhizosphaerae_MAG_02__testmultiplegenomes.RAST.CDS.3557 | -
R_rxn09188: Proline dehydrogenase | FAD + L-Proline <=> FADH2 + 1-Pyrroline-5-carboxylate | cytosol | 1.5.99.8 | Ochrobactrum_A_rhizosphaerae_MAG_02__testmultiplegenomes.RAST.CDS.195 | -
R_rxn01019: Carbamoyl phosphate L ornithine carbamoyltransferase | Ornithine + Carbamoyl phosphate => H+ + Phosphate + L-Citrulline | cytosol | 2.1.3.3 | Ochrobactrum_A_rhizosphaerae_MAG_02__testmultiplegenomes.RAST.CDS.30 | -
R_rxn01636: N2 Acetyl L ornithine L glutamate N acetyltransferase | L-Glutamate + N2-Acetyl-L-ornithine <=> N-Acetyl-L-glutamate + Ornithine | cytosol | 2.3.1.35 | Ochrobactrum_A_rhizosphaerae_MAG_02__testmultiplegenomes.RAST.CDS.2289 | -
R_rxn01917: ATP N acetyl L glutamate 5 phosphotransferase | ATP + N-Acetyl-L-glutamate <=> ADP + N-Acetyl-L-glutamyl 5-phosphate | cytosol | 2.7.2.8 | Ochrobactrum_A_rhizosphaerae_MAG_02__testmultiplegenomes.RAST.CDS.823 or Ochrobactrum_A_rhizosphaerae_MAG_02__testmultiplegenomes.RAST.CDS.2618 | -
R_rxn02465: N acetyl L glutamate 5 semialdehyde NADP plus 5 oxidoreductase phosphrylating | H+ + NADPH + N-Acetyl-L-glutamyl 5-phosphate => Phosphate + NADP+ + N-Acetyl-L-glutamate 5-semialdehyde | cytosol | 1.2.1.38 | Ochrobactrum_A_rhizosphaerae_MAG_02__testmultiplegenomes.RAST.CDS.2450 | -
R_rxn01637: N2 Acetyl L ornithine 2 oxoglutarate aminotransferase | 2-Oxoglutarate + N2-Acetyl-L-ornithine <=> L-Glutamate + N-Acetyl-L-glutamate 5-semialdehyde | cytosol | 2.6.1.11 | Ochrobactrum_A_rhizosphaerae_MAG_02__testmultiplegenomes.RAST.CDS.29 | -
R_rxn00179: ATP L glutamate 5 phosphotransferase | ATP + L-Glutamate => ADP + L-Glutamate 5-phosphate | cytosol | 2.7.2.11 | Ochrobactrum_A_rhizosphaerae_MAG_02__testmultiplegenomes.RAST.CDS.1693 | -
R_rxn02373: L glutamate 5 semialdehyde NADP plus 5 oxidoreductase phosphorylating | H+ + NADPH + L-Glutamate 5-phosphate => Phosphate + NADP+ + L-Glutamate 5-semialdehyde | cytosol | 1.2.1.41 | Ochrobactrum_A_rhizosphaerae_MAG_02__testmultiplegenomes.RAST.CDS.1694 | -
R_rxn00183: L Glutamate 5 semialdehyde NAD plus oxidoreductase | H2O + NAD+ + L-Glutamate 5-semialdehyde => 2 H+ + NADH + L-Glutamate | cytosol | 1.2.1.88, 1.5.1.12 | Ochrobactrum_A_rhizosphaerae_MAG_02__testmultiplegenomes.RAST.CDS.195 | -
R_rxn00192: acetyl CoA L glutamate N acetyltransferase | L-Glutamate + Acetyl-CoA => H+ + CoA + N-Acetyl-L-glutamate | cytosol | 2.3.1.1 | (Ochrobactrum_A_rhizosphaerae_MAG_02__testmultiplegenomes.RAST.CDS.1259 or Ochrobactrum_A_rhizosphaerae_MAG_02__testmultiplegenomes.RAST.CDS.2289) or (Ochrobactrum_A_rhizosphaerae_MAG_02__testmultiplegenomes.RAST.CDS.499 or Ochrobactrum_A_rhizosphaerae_MAG_02__testmultiplegenomes.RAST.CDS.3818 or Ochrobactrum_A_rhizosphaerae_MAG_02__testmultiplegenomes.RAST.CDS.836 or Ochrobactrum_A_rhizosphaerae_MAG_02__testmultiplegenomes.RAST.CDS.2351 or Ochrobactrum_A_rhizosphaerae_MAG_02__testmultiplegenomes.RAST.CDS.2489 or Ochrobactrum_A_rhizosphaerae_MAG_02__testmultiplegenomes.RAST.CDS.3029 or Ochrobactrum_A_rhizosphaerae_MAG_02__testmultiplegenomes.RAST.CDS.852 or Ochrobactrum_A_rhizosphaerae_MAG_02__testmultiplegenomes.RAST.CDS.438 or Ochrobactrum_A_rhizosphaerae_MAG_02__testmultiplegenomes.RAST.CDS.2290 or Ochrobactrum_A_rhizosphaerae_MAG_02__testmultiplegenomes.RAST.CDS.1691 or Ochrobactrum_A_rhizosphaerae_MAG_02__testmultiplegenomes.RAST.CDS.2561 or Ochrobactrum_A_rhizosphaerae_MAG_02__testmultiplegenomes.RAST.CDS.2972 or Ochrobactrum_A_rhizosphaerae_MAG_02__testmultiplegenomes.RAST.CDS.1910 or Ochrobactrum_A_rhizosphaerae_MAG_02__testmultiplegenomes.RAST.CDS.1619 or Ochrobactrum_A_rhizosphaerae_MAG_02__testmultiplegenomes.RAST.CDS.1610 or Ochrobactrum_A_rhizosphaerae_MAG_02__testmultiplegenomes.RAST.CDS.3777) | -
R_rxn02374: R03314 | L-Glutamate 5-semialdehyde => H2O + H+ + 1-Pyrroline-5-carboxylate | cytosol | - | unknown gene | -
R_rxn00858: Agmatine amidinohydrolase | H2O + Agmatine => Putrescine + Urea | cytosol | 3.5.3.11 | Ochrobactrum_A_rhizosphaerae_MAG_02__testmultiplegenomes.RAST.CDS.2449 | -
R_rxn01029: Agmatine iminohydrolase | H2O + Agmatine => Ammonium + ncptrc | cytosol | 3.5.3.12 | Ochrobactrum_A_rhizosphaerae_MAG_02__testmultiplegenomes.RAST.CDS.1674 | -
R_rxn01459: 4 Aminobutyraldehyde NAD plus oxidoreductase | H2O + NADP+ + 4-Aminobutanal => 2 H+ + NADPH + 4-Aminobutanoate | cytosol | 1.2.1.3 | Ochrobactrum_A_rhizosphaerae_MAG_02__testmultiplegenomes.RAST.CDS.3657 or Ochrobactrum_A_rhizosphaerae_MAG_02__testmultiplegenomes.RAST.CDS.2364 or Ochrobactrum_A_rhizosphaerae_MAG_02__testmultiplegenomes.RAST.CDS.2440 or Ochrobactrum_A_rhizosphaerae_MAG_02__testmultiplegenomes.RAST.CDS.1662 or Ochrobactrum_A_rhizosphaerae_MAG_02__testmultiplegenomes.RAST.CDS.1842 | -
R_rxn01635: 1 Pyrroline 4 hydroxy 2 carboxylate aminohydrolase decyclizing | Ammonium + 2 5 Dioxopentanoate => H2O + H+ + 1p4h2cbxl | cytosol | 3.5.4.22 | Ochrobactrum_A_rhizosphaerae_MAG_02__testmultiplegenomes.RAST.CDS.1990 | -
R_rxn01851: 4 aminobutanal NAD plus 1 oxidoreductase | H2O + NAD+ + 4-Aminobutanal => 2 H+ + NADH + 4-Aminobutanoate | cytosol | 1.2.1.-, 1.2.1.19, 1.2.1.3 | Ochrobactrum_A_rhizosphaerae_MAG_02__testmultiplegenomes.RAST.CDS.1842 or Ochrobactrum_A_rhizosphaerae_MAG_02__testmultiplegenomes.RAST.CDS.3657 or Ochrobactrum_A_rhizosphaerae_MAG_02__testmultiplegenomes.RAST.CDS.2440 or Ochrobactrum_A_rhizosphaerae_MAG_02__testmultiplegenomes.RAST.CDS.2364 or Ochrobactrum_A_rhizosphaerae_MAG_02__testmultiplegenomes.RAST.CDS.1662 | -
R_rxn02090: Creatinine iminohydrolase | H2O + H+ + Creatinine <=> Ammonium + methhydntn | cytosol | 3.5.4.1, 3.5.4.21 | Ochrobactrum_A_rhizosphaerae_MAG_02__testmultiplegenomes.RAST.CDS.2530 or Ochrobactrum_A_rhizosphaerae_MAG_02__testmultiplegenomes.RAST.CDS.2923 | -
R_rxn02281: N Methylimidazolidine 2 4 dione amidohydrolase ATP hydrolysing | ATP + 2 H2O + methhydntn => 2 H+ + ADP + Phosphate + ncbmlscn | cytosol | 3.5.2.14 | Ochrobactrum_A_rhizosphaerae_MAG_02__testmultiplegenomes.RAST.CDS.1047 or Ochrobactrum_A_rhizosphaerae_MAG_02__testmultiplegenomes.RAST.CDS.1046 | -
R_rxn02275: 4 Guanidinobutanamide amidohydrolase | H2O + 4 Guanidinobutanamide => Ammonium + 4gubut | cytosol | 3.5.1.4 | Ochrobactrum_A_rhizosphaerae_MAG_02__testmultiplegenomes.RAST.CDS.2296 | -
R_rxn02360: trans 4 Hydroxy L proline 2 epimerase | Trans 4 Hydroxy L proline <=> 4hpro_D | cytosol | 5.1.1.8 | Ochrobactrum_A_rhizosphaerae_MAG_02__testmultiplegenomes.RAST.CDS.799 | -